Path2Models BMID000000142112: Cyanoamino acid metabolism
Organism: Geitlerinema sp. PCC 7407
10 reactions and 9 genes.
The model assigns no subsystems; reactions are grouped by the KEGG pathway of their KEGG reaction, so a group may be only a fragment of its pathway. Arrows are two-way because the pipeline did not curate directions.

1. 5,10-Methylenetetrahydrofolate:glycine hydroxymethyltransferase, EC 2.1.2.1
   (6R)-5,10-methylenetetrahydrofolate + H2O + glycine <=> L-serine + (6S)-5,6,7,8-tetrahydrofolate  (intracellular)
   Genes: GEI7407_0006 or GEI7407_0777
   KEGG R00945

2. (5-Glutamyl)-peptide:amino-acid 5-glutamyltransferase, EC 2.3.2.2
   H2O + gamma-Glutamyl-beta-cyanoalanine <=> H(+) + 3-cyano-L-alaninate + L-glutamate  (intracellular)
   Genes: GEI7407_3705
   KEGG R03970

3. gamma-Glutamyl-beta-aminopropiononitrile amidohydrolase, EC 2.3.2.2
   H2O + gamma-glutamyl-beta-aminopropiononitrile <=> β-aminopropionitrile + L-glutamate  (intracellular)
   Genes: GEI7407_3705
   KEGG R03971

4. RXN-5341.c, EC 3.2.1.21
   H2O + linamarin <=> beta-D-glucose + 2-hydroxy-2-methylpropanenitrile  (intracellular)
   Genes: GEI7407_1092
   KEGG R10040

5. RXN-9674.c, EC 3.2.1.21
   beta-D-glucose + (2R)-2-hydroxy-2-methylbutanenitrile <=> lotaustralin + H2O  (intracellular)
   Genes: GEI7407_1092
   KEGG R10039

6. RXN-9588.c, EC 3.2.1.-, 3.2.1.21
   H2O + dhurrin <=> beta-D-glucose + (S)-4-hydroxymandelonitrile  (intracellular)
   Genes: GEI7407_1092
   KEGG R10035

7. amygdalin beta-glucosidase, EC 3.2.1.117, 3.2.1.21
   H2O + (R)-amygdalin <=> (R)-prunasin + D-glucopyranose  (intracellular)
   Genes: GEI7407_1092
   KEGG R02985

8. (R)-Prunasin beta-D-glucohydrolase, EC 3.2.1.118, 3.2.1.21
   H2O + (R)-prunasin <=> mandelonitrile + D-glucopyranose  (intracellular)
   Genes: GEI7407_1092
   KEGG R02558

9. L-Asparagine amidohydrolase, EC 3.5.1.1, 3.5.1.38, 3.5.5.4
   NH4(+) + L-aspartate(1-) <=> L-asparagine zwitterion + H2O  (intracellular)
   Genes: GEI7407_0695 or GEI7407_1040 or GEI7407_0650 or GEI7407_1754 or GEI7407_1757
   KEGG R00485

10. L-aspartate:ammonia ligase (AMP-forming), EC 6.3.1.1, 6.3.5.4
   H(+) + diphosphate(3-) + AMP + L-asparagine zwitterion <=> NH4(+) + ATP + L-aspartate(1-)  (intracellular)
   Genes: GEI7407_0650 or GEI7407_0695 or GEI7407_1040 or GEI7407_1754 or GEI7407_1757
   KEGG R00483